Path2Models BMID000000141643: Synthesis and degradation of ketone bodies
Organism: Mycobacterium bovis (strain BCG / Tokyo 172 / ATCC 35737 / TMC 1019)
2 reactions and 12 genes.
The model assigns no subsystems; reactions are grouped by the KEGG pathway of their KEGG reaction, so a group may be only a fragment of its pathway. Arrows are two-way because the pipeline did not curate directions.

- acetoacetate + succinyl-CoA(5-) <-> acetoacetyl-CoA(4-) + succinate(2-) in the intracellular. succinyl-CoA:acetoacetate CoA-transferase (EC 2.8.3.5), encoded by JTY_2517 or JTY_2518.
- CoA + acetoacetyl-CoA(4-) <-> 2 acetyl-CoA(4-) in the intracellular. Acetyl-CoA:acetyl-CoA C-acetyltransferase (EC 2.3.1.16, 2.3.1.9), encoded by JTY_0250 or JTY_0881 or JTY_0936 or JTY_1105 or JTY_1170 or JTY_1359 or JTY_1887 or JTY_3588 or JTY_3611 or JTY_3621.